AGORA2 Parabacteroides distasonis CL03T12C09: Aminosugar metabolism
Organism: Parabacteroides distasonis CL03T12C09
22 reactions and 63 genes.
Reactions are grouped by the subsystem they have in other AGORA2 strains.

reaction | equation | compartment | EC | gene rule | PMID
N-Acetylneuraminate 9-Phosphate Pyruvate-Lyase (Pyruvate-Phosphorylating) | N-acetyl-D-mannosamine 6-phosphate(2-) + H2O + Phosphoenolpyruvate -> N-Acetylneuraminate 9-phosphate + phosphate | cytoplasm | 2.5.1.57 | WP_005853916.1 | -
Hexosaminidase | N,N-diacetylchitobiose + H2O <-> 2 N-acetyl-D-glucosamine | cytoplasm | 3.2.1.52 | HMPREF1075_RS19085 or WP_005856584.1 or HMPREF1075_RS06870 or HMPREF1075_RS17060 or HMPREF1075_RS00555 or HMPREF1075_RS03350 or WP_005855100.1 or HMPREF1075_RS03540 or HMPREF1075_RS09630 | -
N-Acetylglucosamine 2-Epimerase | N-acetyl-D-glucosamine <-> N-acetyl-D-mannosamine | cytoplasm | 5.1.3.8 | WP_005860496.1 or HMPREF1075_RS03580 or HMPREF1075_RS17085 | -
N-acetylneuraminate synthase | N-acetyl-D-mannosamine + H2O + Phosphoenolpyruvate -> N-acetylneuraminate + phosphate | cytoplasm | 2.5.1.56, 4.1.3.19 | HMPREF1075_RS05840 or WP_005853916.1 | -
N-Acetylneuraminate lyase | N-acetylneuraminate -> N-acetyl-D-mannosamine + Pyruvate | cytoplasm | 4.1.3.3 | WP_005860498.1 or HMPREF1075_RS17090 or HMPREF1075_RS17090 or WP_005860498.1 | -
UDP-N-acetyl-D-glucosamine 2-epimerase (Hydrolysis) | H2O + UDP-N-acetyl-alpha-D-glucosamine(2-) <-> N-acetyl-D-mannosamine + H+ + UDP | cytoplasm | 3.2.1.183, 5.1.3.14, 5.1.3.7 | HMPREF1075_RS06465 or WP_005855170.1 or WP_005856423.1 or HMPREF1075_RS04960 or WP_005854944.1 or HMPREF1075_RS03505 or WP_005857894.1 or HMPREF1075_RS02960 or WP_036628675.1 or HMPREF1075_RS10175 | -
CMP Sialic Acid Synthase | N-acetylneuraminate + CTP -> CMP-N-acetyl-beta-neuraminate(2-) + Diphosphate | cytoplasm | 2.7.7.43 | HMPREF1075_RS05830 | -
N-Acetyl-D-glucosamine amidohydrolase | N-acetyl-D-glucosamine + H2O -> Acetate + D-Glucosamine | cytoplasm | - | HMPREF1075_RS01555 | -
Hexokinase (D-Glucosamine:ATP) | ATP + D-Glucosamine -> ADP + D-Glucosamine 6-phosphate + H+ | cytoplasm | 2.7.1.1, 2.7.1.8 | - | -
Glucosamine-6-Phosphate Deaminase | D-Glucosamine 6-phosphate + H2O -> D-Fructose 6-phosphate + Ammonium | cytoplasm | 3.5.99.6 | HMPREF1075_RS14075 or HMPREF1075_RS20235 or WP_005861744.1 or nagB [WP_005859323.1] or HMPREF1075_RS17395 | -
Glutamine-Fructose-6-Phosphate Transaminase | D-Fructose 6-phosphate + L-glutamine -> D-Glucosamine 6-phosphate + L-glutamate | cytoplasm | 2.6.1.16 | - | -
N-acetylmannosamine 6-phosphate epimerase | N-acetyl-D-mannosamine 6-phosphate(2-) <-> N-acetyl-D-glucosamine 6-phosphate(2-) | cytoplasm | 5.1.3.9 | FQN59_RS16835 [WP_005854869.1] or HMPREF1075_RS02760 | -
N-Acetylglucosamine-6-Phosphate Deacetylase | N-acetyl-D-glucosamine 6-phosphate(2-) + H2O -> Acetate + D-Glucosamine 6-phosphate | cytoplasm | 3.5.1.25 | WP_005861742.1 or HMPREF1075_RS16080 or WP_036629182.1 or WP_005860089.1 or HMPREF1075_RS20225 or HMPREF1075_RS20230 | -
CDPglucose 4,6-hydro-lyase | CDPglucose -> CDP-4-dehydro-6-deoxy-D-glucose + H2O | cytoplasm | 4.2.1.45 | HMPREF1075_RS06145 or WP_005859155.1 or HMPREF1075_RS13675 | -
UDPglucosamine 4-epimerase | UDP-glucosamine <-> UDP-galactosamine | cytoplasm | - | WP_005856666.1 or WP_005854936.1 or HMPREF1075_RS04675 or HMPREF1075_RS03420 or galE [WP_005855657.1] or HMPREF1075_RS10155 | -
UDP-N-Acetylglucosamine Diphosphorylase | N-Acetyl-D-glucosamine 1-phosphate + H+ + UTP -> Diphosphate + UDP-N-acetyl-alpha-D-glucosamine(2-) | cytoplasm | 2.7.7.23 | 999416.3.1389_5_4.peg | -
UDP-N-acetylglucosamine 2-epimerase | UDP-N-acetyl-alpha-D-glucosamine(2-) <-> UDP-N-acetyl-D-mannosamine | cytoplasm | 5.1.3.14 | HMPREF1075_RS03505 or HMPREF1075_RS06465 or WP_005855170.1 or WP_005856423.1 or HMPREF1075_RS04960 or WP_005854944.1 or HMPREF1075_RS02960 or WP_036628675.1 or HMPREF1075_RS10175 or WP_005857894.1 | -
UDP-N-acetyl-D-mannosamine oxidoreductase | H2O + 2 NAD+ + UDP-N-acetyl-D-mannosamine -> 3 H+ + 2 NADH + UDP-N-acetyl-D-mannosaminouronate | cytoplasm | 1.1.1.336 | WP_005855132.1 or HMPREF1075_RS03415 or WP_005855781.1 or HMPREF1075_RS04955 | -
UDP-N-Acetylglucosamine 4-Epimerase | UDP-N-acetyl-alpha-D-glucosamine(2-) <-> UDP-N-acetyl-D-galactosamine(2-) | cytoplasm | 5.1.3.7 | HMPREF1075_RS03420 or galE [WP_005855657.1] or HMPREF1075_RS10155 or WP_005856666.1 or WP_005854936.1 or HMPREF1075_RS04675 | -
UDP-N-acetylglucosamine acyltransferase | (R)-3-Hydroxytetradecanoyl-[acyl-carrier protein] + UDP-N-acetyl-alpha-D-glucosamine(2-) <-> acyl carrier protein + UDP-3-O-(3-hydroxytetradecanoyl)-N-acetylglucosamine | cytoplasm | 2.3.1.129 | HMPREF1075_RS04030 or WP_005854377.1 or WP_005855399.1 or HMPREF1075_RS01550 | -
UDP-N-acetylglucosamine 1-carboxyvinyltransferase (EC 2.5.1.7) | Phosphoenolpyruvate + UDP-N-acetyl-alpha-D-glucosamine(2-) <-> phosphate + UDP-N-acetyl-3-O-(1-carboxyvinyl)-D-glucosamine | cytoplasm | 2.5.1.7 | HMPREF1075_RS04515 or murA [WP_005855586.1] | -
UDPgalactopyranose mutase | UDP-D-galactose(2-) -> UDP-D-galacto-1,4-furanose | cytoplasm | 5.4.99.9 | HMPREF1075_RS20615 or WP_005861893.1 | -

Genes: WP_005860496.1, HMPREF1075_RS03580, HMPREF1075_RS17085, HMPREF1075_RS01555, WP_005853916.1, HMPREF1075_RS05840, WP_005860498.1, HMPREF1075_RS17090, WP_005861742.1, HMPREF1075_RS16080, WP_036629182.1, WP_005860089.1, HMPREF1075_RS20225, HMPREF1075_RS20230, HMPREF1075_RS19085, WP_005856584.1, HMPREF1075_RS06870, HMPREF1075_RS17060, HMPREF1075_RS00555, HMPREF1075_RS03350, WP_005855100.1, HMPREF1075_RS03540, HMPREF1075_RS09630, FQN59_RS16835, HMPREF1075_RS02760, HMPREF1075_RS06145, WP_005859155.1, HMPREF1075_RS13675, HMPREF1075_RS05830, WP_005856666.1, WP_005854936.1, HMPREF1075_RS04675, HMPREF1075_RS03420, galE, HMPREF1075_RS10155, HMPREF1075_RS14075, HMPREF1075_RS20235, WP_005861744.1, nagB, HMPREF1075_RS17395, WP_005855132.1, HMPREF1075_RS03415, WP_005855781.1, HMPREF1075_RS04955, HMPREF1075_RS03505, HMPREF1075_RS06465, WP_005855170.1, WP_005856423.1, HMPREF1075_RS04960, WP_005854944.1, HMPREF1075_RS02960, WP_036628675.1, HMPREF1075_RS10175, WP_005857894.1, HMPREF1075_RS04030, WP_005854377.1, WP_005855399.1, HMPREF1075_RS01550, HMPREF1075_RS04515, murA, 999416.3.1389_5_4.peg, HMPREF1075_RS20615, WP_005861893.1